Nucleotide Salvage Pathway in Escherichia coli str. K-12 substr. MG1655
Subsystem of E. coli pgi16h (JBEI/jqmm), a genome-scale metabolic model of Escherichia coli str. K-12 substr. MG1655. It holds 86 reactions and 37 genes.

1. Adenylate kinase, EC 2.7.4.3
   AMP + ATP <=> 2 ADP  (cytosol)
   Genes: adk

2. Adentylate kinase (GTP), EC 2.7.4.10, 2.7.4.4
   AMP + GTP <=> ADP + GDP  (cytosol)
   Genes: adk

3. Adentylate kinase (ITP)
   AMP + ITP <=> ADP + IDP  (cytosol)
   Genes: adk

4. Adenylate cyclase, EC 4.6.1.1
   ATP => cAMP + Diphosphate  (cytosol)
   Genes: cyaA

5. AMP nucleosidase, EC 3.2.2.4
   AMP + H2O => Adenine + alpha D Ribose 5 phosphate  (cytosol)
   Genes: amn

6. Adenine deaminase, EC 3.5.4.2
   Adenine + H + H2O => Hypoxanthine + Ammonium  (cytosol)
   Genes: adeD

7. Hypoxanthine phosphoribosyltransferase (Hypoxanthine), EC 2.4.2.8
   Hypoxanthine + 5 Phospho alpha D ribose 1 diphosphate => IMP + Diphosphate  (cytosol)
   Genes: gpt or hpt

8. 5'-nucleotidase (IMP), EC 3.1.3.5, 3.1.3.99
   H2O + IMP => Inosine + Phosphate  (cytosol)
   Genes: ushA

9. Insosine kinase, EC 2.7.1.73
   ATP + Inosine => ADP + H + IMP  (cytosol)
   Genes: gsk

10. Purine-nucleoside phosphorylase (Inosine), EC 2.4.2.1, 2.4.2.15
   Inosine + Phosphate <=> Hypoxanthine + alpha D Ribose 1 phosphate  (cytosol)
   Genes: xapA or deoD

11. Purine-nucleoside phosphorylase (Deoxyinosine), EC 2.4.2.1, 2.4.2.4
   Deoxyinosine + Phosphate <=> 2 Deoxy D ribose 1 phosphate + Hypoxanthine  (cytosol)
   Genes: xapA or deoD

12. Deoxyuridine phosphorylase, EC 2.4.2.1, 2.4.2.2, 2.4.2.3
   Deoxyuridine + Phosphate <=> 2 Deoxy D ribose 1 phosphate + Uracil  (cytosol)
   Genes: deoA or deoD

13. Purine-nucleoside phosphorylase (Deoxyadenosine), EC 2.4.2.1
   Deoxyadenosine + Phosphate <=> 2 Deoxy D ribose 1 phosphate + Adenine  (cytosol)
   Genes: xapA or deoD

14. Purine-nucleoside phosphorylase (Deoxyguanosine), EC 2.4.2.1, 2.4.2.4
   Deoxyguanosine + Phosphate <=> 2 Deoxy D ribose 1 phosphate + Guanine  (cytosol)
   Genes: xapA or deoD

15. Thymidine phosphorylase, EC 2.4.2.2, 2.4.2.4
   Phosphate + Thymidine <=> 2 Deoxy D ribose 1 phosphate + Thymine  (cytosol)
   Genes: deoA

16. Guanine deaminase, EC 3.5.4.3
   Guanine + H + H2O => Ammonium + Xanthine  (cytosol)
   Genes: guaD

17. Purine-nucleoside phosphorylase (Xanthosine), EC 2.4.2.-, 2.4.2.1
   Phosphate + Xanthosine <=> alpha D Ribose 1 phosphate + Xanthine  (cytosol)
   Genes: xapA or deoD

18. Purine-nucleoside phosphorylase (Adenosine), EC 2.4.2.1
   Adenosine + Phosphate <=> Adenine + alpha D Ribose 1 phosphate  (cytosol)
   Genes: xapA or deoD

19. Adenine phosphoribosyltransferase, EC 2.4.2.7, 2.4.2.8
   Adenine + 5 Phospho alpha D ribose 1 diphosphate => AMP + Diphosphate  (cytosol)
   Genes: apt

20. Purine-nucleoside phosphorylase (Guanosine), EC 2.4.2.1, 2.4.2.15
   Guanosine + Phosphate <=> Guanine + alpha D Ribose 1 phosphate  (cytosol)
   Genes: xapA or deoD

21. Guanine phosphoribosyltransferase, EC 2.4.2.22, 2.4.2.7, 2.4.2.8
   Guanine + 5 Phospho alpha D ribose 1 diphosphate => GMP + Diphosphate  (cytosol)
   Genes: gpt or hpt

22. Guanylate kinase (GMP:ATP), EC 2.7.4.8
   ATP + GMP <=> ADP + GDP  (cytosol)
   Genes: gmk

23. 5'-nucleotidase (GMP), EC 3.1.3.5
   GMP + H2O => Guanosine + Phosphate  (cytosol)
   Genes: ushA

24. Guanosine kinase, EC 2.7.1.73
   ATP + Guanosine => ADP + GMP + H  (cytosol)
   Genes: gsk

25. Pyrimidine-nucleoside phosphorylase (uracil), EC 2.4.2.2, 2.4.2.3
   Phosphate + Uridine <=> alpha D Ribose 1 phosphate + Uracil  (cytosol)
   Genes: udp

26. Uracil phosphoribosyltransferase, EC 2.4.2.9
   5 Phospho alpha D ribose 1 diphosphate + Uracil => Diphosphate + UMP  (cytosol)
   Genes: upp

27. 5'-nucleotidase (UMP), EC 3.1.3.5
   H2O + UMP => Phosphate + Uridine  (cytosol)
   Genes: ushA

28. Uridine kinase (GTP:Uridine), EC 2.7.1.48
   GTP + Uridine => GDP + H + UMP  (cytosol)
   Genes: udk

29. UMP kinase, EC 2.7.4.14, 2.7.4.22, 2.7.4.4
   ATP + UMP <=> ADP + UDP  (cytosol)
   Genes: cmk or pyrH

30. Xanthine phosphoribosyltransferase, EC 2.4.2.22, 2.4.2.8
   5 Phospho alpha D ribose 1 diphosphate + Xanthine => Diphosphate + Xanthosine 5 phosphate  (cytosol)
   Genes: gpt

31. 5'-nucleotidase (XMP), EC 3.1.3.5
   H2O + Xanthosine 5 phosphate => Phosphate + Xanthosine  (cytosol)
   Genes: ushA

32. Ap4A hydrolase, EC 3.6.1.41
   P1 P4 Bis 5 adenosyl tetraphosphate + H2O => 2 ADP + 2 H  (cytosol)
   Genes: apaH

33. Ap5A hydrolase, EC 3.6.1.61
   P1 P5 Bis 5 adenosyl pentaphosphate + H2O => ADP + ATP + 2 H  (cytosol)
   Genes: apaH

34. CMP nucleosidase, EC 3.2.2.10
   CMP + H2O => Cytosine + alpha D Ribose 5 phosphate  (cytosol)

35. Cytosine deaminase, EC 3.5.4.1
   Cytosine + H + H2O => Ammonium + Uracil  (cytosol)
   Genes: codA

36. Cytidylate kinase (CMP), EC 2.7.4.14, 2.7.4.25
   ATP + CMP <=> ADP + CDP  (cytosol)
   Genes: cmk

37. Nucleoside-diphosphate kinase (ATP:CDP), EC 2.7.4.6
   ATP + CDP <=> ADP + CTP  (cytosol)
   Genes: ndk

38. Nucleoside triphosphate pyrophosphorylase (ctp), EC 3.6.1.65, 3.6.1.8, 3.6.1.9
   CTP + H2O => CMP + H + Diphosphate  (cytosol)
   Genes: mazG

39. Ribonucleoside triphosphate reductase  CTP, EC 1.17.4.2
   CTP + Reduced thioredoxin => dCTP + H2O + Oxidized thioredoxin  (cytosol)
   Genes: nrdD

40. DCTP deaminase, EC 3.5.4.13
   dCTP + H + H2O => dUTP + Ammonium  (cytosol)
   Genes: dcd

41. DUTP diphosphatase, EC 3.6.1.-, 3.6.1.23, 3.6.1.9
   dUTP + H2O => dUMP + H + Diphosphate  (cytosol)
   Genes: dut

42. 5'-nucleotidase (dUMP), EC 3.1.3.5, 3.1.3.89
   dUMP + H2O => Deoxyuridine + Phosphate  (cytosol)
   Genes: ushA

43. Deoxyuridine kinase (ATP:Deoxyuridine), EC 2.7.1.145, 2.7.1.21
   ATP + Deoxyuridine => ADP + dUMP + H  (cytosol)
   Genes: tdk

44. Thymidylate synthase, EC 2.1.1.45
   dUMP + 5 10 Methylenetetrahydrofolate => 7 8 Dihydrofolate + dTMP  (cytosol)
   Genes: thyA

45. DTMP kinase, EC 2.7.4.12, 2.7.4.13, 2.7.4.9
   ATP + dTMP <=> ADP + dTDP  (cytosol)
   Genes: tmk

46. Nucleoside-diphosphate kinase (ATP:dTDP), EC 2.7.4.6
   ATP + dTDP <=> ADP + dTTP  (cytosol)
   Genes: ndk

47. Nucleoside triphosphate pyrophosphorylase (dttp), EC 3.6.1.19, 3.6.1.9
   dTTP + H2O => dTMP + H + Diphosphate  (cytosol)
   Genes: mazG

48. 5'-nucleotidase (dTMP), EC 3.1.3.35, 3.1.3.5, 3.1.3.89
   dTMP + H2O => Phosphate + Thymidine  (cytosol)
   Genes: ushA

49. Thymidine kinase (ATP:thymidine), EC 2.7.1.145, 2.7.1.21
   ATP + Thymidine => ADP + dTMP + H  (cytosol)
   Genes: tdk

50. Uridylate kinase (dUMP), EC 2.7.4.13, 2.7.4.4, 2.7.4.9
   ATP + dUMP <=> ADP + dUDP  (cytosol)
   Genes: pyrH

51. Nucleoside-diphosphate kinase (ATP:dUDP), EC 2.7.4.6
   ATP + dUDP <=> ADP + dUTP  (cytosol)
   Genes: ndk

52. Nucleoside-diphosphate kinase (ATP:dCDP), EC 2.7.4.6
   ATP + dCDP <=> ADP + dCTP  (cytosol)
   Genes: ndk

53. Nucleoside triphosphate pyrophosphorylase (dctp), EC 3.6.1.12, 3.6.1.65, 3.6.1.9
   dCTP + H2O => dCMP + H + Diphosphate  (cytosol)
   Genes: mazG

54. Cytidylate kinase (dCMP), EC 2.7.4.13, 2.7.4.14, 2.7.4.25
   ATP + dCMP <=> ADP + dCDP  (cytosol)
   Genes: cmk

55. 5'-nucleotidase (dCMP), EC 3.1.3.5, 3.1.3.89
   dCMP + H2O => Deoxycytidine + Phosphate  (cytosol)
   Genes: ushA

56. Deoxycytidine deaminase, EC 3.5.4.5
   Deoxycytidine + H + H2O => Deoxyuridine + Ammonium  (cytosol)
   Genes: cdd

57. Ribonucleoside-diphosphate reductase (CDP), EC 1.17.4.1
   CDP + Reduced thioredoxin => dCDP + H2O + Oxidized thioredoxin  (cytosol)
   Genes: (nrdA and nrdB) or (nrdE and nrdF)

58. Gp4G hydrolase
   P1 P4 Bis 5 guanosyl tetraphosphate + H2O => 2 GDP + 2 H  (cytosol)
   Genes: apaH

59. Nucleoside-diphosphate kinase (ATP:GDP), EC 2.7.4.6
   ATP + GDP <=> ADP + GTP  (cytosol)
   Genes: ndk

60. Nucleoside-diphosphate kinase (ATP:UDP), EC 2.7.4.6
   ATP + UDP <=> ADP + UTP  (cytosol)
   Genes: ndk

61. Nucleoside triphosphate pyrophosphorylase (utp), EC 3.6.1.8, 3.6.1.9
   H2O + UTP => H + Diphosphate + UMP  (cytosol)
   Genes: mazG

62. Ribonucleoside triphosphate reductase  UTP, EC 1.17.4.2
   Reduced thioredoxin + UTP => dUTP + H2O + Oxidized thioredoxin  (cytosol)
   Genes: nrdD

63. 5'-nucleotidase (CMP), EC 3.1.3.5, 3.1.3.91
   CMP + H2O => Cytidine + Phosphate  (cytosol)
   Genes: ushA

64. Cytidine deaminase, EC 3.5.4.5
   Cytidine + H + H2O => Ammonium + Uridine  (cytosol)
   Genes: cdd

65. Cytidine kinase (GTP), EC 2.7.1.213, 2.7.1.48
   Cytidine + GTP => CMP + GDP + H  (cytosol)
   Genes: udk

66. 5'-nucleotidase (AMP), EC 3.1.3.5
   AMP + H2O => Adenosine + Phosphate  (cytosol)
   Genes: ushA

67. Adenosine deaminase, EC 3.5.4.4
   Adenosine + H + H2O => Inosine + Ammonium  (cytosol)
   Genes: add

68. Adenosine kinase, EC 2.7.1.20, 2.7.1.74
   Adenosine + ATP => ADP + AMP + H  (cytosol)
   Genes: adk

69. Nucleoside triphosphate pyrophosphorylase (gtp), EC 3.6.1.-, 3.6.1.8, 3.6.1.9
   GTP + H2O => GMP + H + Diphosphate  (cytosol)
   Genes: mutT or mazG

70. Nucleoside triphosphate pyrophosphorylase (atp), EC 3.6.1.8, 3.6.1.9
   ATP + H2O => AMP + H + Diphosphate  (cytosol)
   Genes: mazG

71. Nucleoside triphosphate tripolyhydrolase
   GTP + H2O => Guanosine + Inorganic triphosphate  (cytosol)
   Genes: dgt

72. Ribonucleoside-diphosphate reductase (ADP), EC 1.17.4.1
   ADP + Reduced thioredoxin => dADP + H2O + Oxidized thioredoxin  (cytosol)
   Genes: nrdA and nrdB

73. Deoxyadenylate kinase, EC 2.7.4.11, 2.7.4.13, 2.7.4.3
   ATP + dAMP <=> ADP + dADP  (cytosol)
   Genes: adk

74. Nucleoside-diphosphate kinase (ATP:dADP), EC 2.7.4.6
   ATP + dADP <=> ADP + dATP  (cytosol)
   Genes: ndk

75. Nucleoside triphosphate pyrophosphorylase (datp), EC 3.6.1.19, 3.6.1.9
   dATP + H2O => dAMP + H + Diphosphate  (cytosol)
   Genes: mazG

76. 5'-nucleotidase (dAMP), EC 3.1.3.5, 3.1.3.89
   dAMP + H2O => Deoxyadenosine + Phosphate  (cytosol)
   Genes: ushA

77. Deoxyadenosine deaminase, EC 3.5.4.4
   Deoxyadenosine + H + H2O => Deoxyinosine + Ammonium  (cytosol)
   Genes: add

78. Ribonucleoside-diphosphate reductase (GDP), EC 1.17.4.1
   GDP + Reduced thioredoxin => dGDP + H2O + Oxidized thioredoxin  (cytosol)
   Genes: nrdA and nrdB

79. Deoxyguanylate kinase (dGMP:ATP), EC 2.7.4.12, 2.7.4.13, 2.7.4.8
   ATP + dGMP <=> ADP + dGDP  (cytosol)
   Genes: gmk

80. Nucleoside-diphosphate kinase (ATP:dGDP), EC 2.7.4.6
   ATP + dGDP <=> ADP + dGTP  (cytosol)
   Genes: ndk

81. Nucleoside triphosphate pyrophosphorylase (dgtp), EC 3.6.1.-, 3.6.1.19, 3.6.1.9
   dGTP + H2O => dGMP + H + Diphosphate  (cytosol)
   Genes: mutT or mazG

82. 5'-nucleotidase (dGMP), EC 3.1.3.5, 3.1.3.89
   dGMP + H2O => Deoxyguanosine + Phosphate  (cytosol)
   Genes: ushA

83. Nucleoside triphosphate tripolyhydrolase, EC 3.1.5.1
   dGTP + H2O => Deoxyguanosine + Inorganic triphosphate  (cytosol)
   Genes: dgt

84. Ribonucleoside-diphosphate reductase (UDP), EC 1.17.4.1
   Reduced thioredoxin + UDP => dUDP + H2O + Oxidized thioredoxin  (cytosol)
   Genes: nrdA and nrdB

85. Ribonucleoside triphosphate reductase  ATP, EC 1.17.4.2
   ATP + Reduced thioredoxin => dATP + H2O + Oxidized thioredoxin  (cytosol)
   Genes: nrdD

86. Ribonucleoside triphosphate reductase  GTP, EC 1.17.4.2
   GTP + Reduced thioredoxin => dGTP + H2O + Oxidized thioredoxin  (cytosol)
   Genes: nrdD

Genes: add, adeD, adk, cyaA, apt, amn, apaH, codA, cdd, udk, cmk, dcd, gmk, tmk, tdk, deoA, deoD, dut, gsk, guaD, gpt, hpt, ndk, ushA, mutT, mazG, dgt, xapA, udp, nrdA, nrdB, nrdE, nrdF, nrdD, thyA, pyrH, upp